De Novo Triacylglycerol Biosynthesis TG(16:0/18:0/20:0) (SMP0085772, PW086791)

Organism: Caenorhabditis elegans
Category: Metabolic

Reactions and transport
1. NADH + Dihydroxyacetone phosphate + Hydrogen Ion => NAD + Glycerol 3-phosphate; catalyst: Glycerol-3-phosphate dehydrogenase [NAD(+)], cytoplasmic (gpdh-2)
2. Palmityl-CoA + Glycerol 3-phosphate => Coenzyme A + LPA(16:0/0:0); catalyst: Probable glycerol-3-phosphate acyltransferase, mitochondrial (acl-6)
3. Transport: LPA(16:0/0:0) [Mitochondrial Outer Membrane] => LPA(16:0/0:0) [Endoplasmic Reticulum Membrane]
4. Stearoyl-CoA + LPA(16:0/0:0) => Coenzyme A + PA(16:0/18:0); catalyst: Putative 1-acyl-sn-glycerol-3-phosphate acyltransferase acl-1 (acl-1)
5. Water + PA(16:0/18:0) => DG(16:0/18:0/0:0) + Phosphate; catalyst: LiPIN (Mammalian lipodystrophy associated) homolog (lpin-1)
6. Eicosanoyl-CoA + DG(16:0/18:0/0:0) => Coenzyme A + TG(16:0/18:0/20:0)[iso6]; catalyst: O-acyltransferase (mboa-2)

Linked pathways
Glycolysis via Dihydroxyacetone phosphate

Proteins
Probable glycerol-3-phosphate dehydrogenase 2 (gpdh-2, P34517); O-acyltransferase (mboa-2, Q9NCE1); LiPIN (Mammalian lipodystrophy associated) homolog (lpin-1, Q9XXT5); Putative 1-acyl-sn-glycerol-3-phosphate acyltransferase acl-1 (acl-1, Q93841); Probable glycerol-3-phosphate acyltransferase, mitochondrial (acl-6, Q22949)

Metabolites
Coenzyme A; DG(16:0/18:0/0:0); Dihydroxyacetone phosphate; Eicosanoyl-CoA; Glycerol 3-phosphate; Hydrogen Ion; LPA(16:0/0:0); NAD; NADH; PA(16:0/18:0); Palmityl-CoA; Phosphate; Stearoyl-CoA; TG(16:0/18:0/20:0)[iso6]; Water

Summary
A triglyceride (TG, triacylglycerol, TAG, or triacylglyceride) is an ester derived from glycerol and three fatty acids. Triglycerides are the main constituents of body fat in humans and other animals, as well as vegetable fat (Wikipedia). De novo biosynthesis of triglycerides is also known as the phosphatidic acid pathway. All membrane-localized enzymes are coloured dark green in the image. First, dihydroxyacetone phosphate (or glycerone phosphate) from glycolysis is used by the cytoplasmic enzyme glycerol-3-phosphate dehydrogenase [NAD(+)] to synthesize sn-glycerol 3-phosphate. Second, the mitochondrial outer membrane enzyme glycerol-3-phosphate acyltransferase esterifies an acyl-group to the sn-1 position of sn-glycerol 3-phosphate to form 1-acyl-sn-glycerol 3-phosphate (lysophosphatidic acid or LPA). The next three steps are localized to the endoplasmic reticulum membrane. The enzyme 1-acyl-sn-glycerol-3-phosphate acyltransferase converts LPA into phosphatidic acid (1,2-diacyl-sn-glycerol 3-phosphate) by esterifying an acyl-group to the sn-2 position of the glycerol backbone. Next, phosphatidate phosphatase catalyzes the conversion of phosphatidic acid into diacylglycerol. Last, the enzyme diacylglycerol O-acyltransferase synthesizes triacylglycerol from diacylglycerol and a fatty acyl-CoA.